BmicrotiRI (maureencarey/paradigm): Membrane Lipid Metabolism
Organism: an organism or community that the file does not name
5 reactions and 3 genes.
The model file names no subsystems; reactions are grouped by the subsystem or pathway that their identifiers have in BiGG, VMH, KEGG or MetaCyc, so a group may be only a fragment of its pathway.

reaction | equation | compartment | EC | gene rule | PMID
ACOATA: Acetyl-CoA ACP transacylase | Acyl carrier protein + Acetyl-CoA -> Acetyl-ACP + CoA | cytoplasm | 2.3.1.85, 2.3.1.86, 2.3.1.180, 2.3.1.41, 2.3.1.179, 2.3.1.-, 2.3.1.38 | BMR1_03g00127-t32_1-p1 | -
KAS16: 3-hydroxy-myristoyl-ACP synthesis | Dodecanoyl-ACP (n-C12:0ACP) + 2 H+ + Malonyl-[acyl-carrier protein] + NADPH -> (R)-3-Hydroxytetradecanoyl-[acyl-carrier protein] + Acyl carrier protein + CO2 + NADP+ | cytoplasm | - | BmR1_04g06415-t32_1-p1 | -
MCOATA: Malonyl-CoA-ACP transacylase | Acyl carrier protein + Malonyl CoA C24H33N7O19P3S -> CoA + Malonyl-[acyl-carrier protein] | cytoplasm | 2.3.1.85, 2.3.1.86, 2.3.1.0, 2.3.1.-, 2.3.1.39 | BMR1_03g00127-t32_1-p1 | -
ACACT1r: Acetyl-CoA C-acetyltransferase | 2 Acetyl-CoA -> Acetoacetyl-CoA + CoA | cytoplasm | 2.3.1.9 | BMR1_03g04465-t32_1-p1 | -
KAT1: 3-ketoacyl-CoA thiolase | Acetoacetyl-CoA + CoA -> 2 Acetyl-CoA | cytoplasm | 2.3.1.9 | BMR1_03g04465-t32_1-p1 | -

Genes: BMR1_03g00127-t32_1-p1, BmR1_04g06415-t32_1-p1, BMR1_03g04465-t32_1-p1